Glycine and Serine Metabolism in an organism or community that the file does not name
Subsystem of L_vaginalis (behzadk/ParaGEM), a genome-scale metabolic model of an organism or community that the file does not name. It holds 4 reactions and 3 genes.
The model file names no subsystems; reactions are grouped by the subsystem or pathway that their identifiers have in BiGG, VMH, KEGG or MetaCyc, so a group may be only a fragment of its pathway.

1. D-serine dehydrogenase
   NADP+ + D-Serine <=> 2-Aminomalonate semialdehyde + H+ + NADPH  (cytosol)
   Genes: EEJ41371_1

2. L-serine dehydrogenase, EC 1.1.1.276
   NADP+ + L-Serine <=> 2-Aminomalonate semialdehyde + H+ + NADPH  (cytosol)
   Genes: EEJ41371_1

3. Glycine hydroxymethyltransferase, reversible, EC 2.1.2.1
   L-Serine + 5,6,7,8-Tetrahydrofolate <=> Glycine + H2O + 5,10-Methylenetetrahydrofolate  (cytosol)
   Genes: EEJ40231_1

4. L-threonine dehydrogenase, EC 1.1.1.103
   NAD+ + L-Threonine => L-2-Amino-3-oxobutanoate + H+ + NADH  (cytosol)
   Genes: EEJ41539_1